Murein Biosynthesis in an organism or community that the file does not name
Subsystem of SRR9275130.asm1 (Gibbons-Lab/2021_microbiome_course_data), a genome-scale metabolic model of an organism or community that the file does not name. It holds 11 reactions and 5 genes.
The model file names no subsystems; reactions are grouped by the subsystem or pathway that their identifiers have in BiGG, VMH, KEGG or MetaCyc, so a group may be only a fragment of its pathway.

1. N-Acetylneuraminate pyruvate-lyase (ACNPLYS), EC 2.5.1.56
   N-Acetyl-D-mannosamine + H2O + Phosphoenolpyruvate <-> N-Acetylneuraminate + Phosphate  (cytosol)

2. Murein D,D-carboxypeptidase (murein5p4p) (periplasm) (MDDCP4pp), EC 3.4.16.4
   H2O + Two linked disacharide pentapeptide and tetrapeptide murein units (uncrosslinked, middle of chain) -> D-Alanine + Two linked disacharide tetrapeptide murein units (uncrosslinked, middle of chain)  (periplasm)

3. Murein L,D-carboxypeptidase (murein4p4p) (periplasm) (MLDCP1Bpp), EC 3.4.17.13
   H2O + Two linked disacharide tetrapeptide murein units (uncrosslinked, middle of chain) -> D-Alanine + Two linked disacharide tetrapeptide and tripeptide murein units (uncrosslinked, middle of chain)  (periplasm)

4. Murein L,D-carboxypeptidase (murein4p3p) (periplasm) (MLDCP2Bpp), EC 3.4.17.13
   H2O + Two linked disacharide tetrapeptide and tripeptide murein units (uncrosslinked, middle of chain) -> D-Alanine + Two linked disacharide tripeptide murein units (uncrosslinked, middle of chain)  (periplasm)

5. Murein D,D-carboxypeptidase (murein5p3p) (periplasm) (MDDCP5pp), EC 3.4.16.4
   H2O + Two linked disacharide pentapeptide and tripeptide murein units (uncrosslinked, middle of chain) -> D-Alanine + Two linked disacharide tetrapeptide and tripeptide murein units (uncrosslinked, middle of chain)  (periplasm)

6. Murein polymerizing transglycosylase (MPTG)
   2 Undecaprenyl-diphospho-N-acetylmuramoyl-(N-acetylglucosamine)-L-ala-D-glu-meso-2,6-diaminopimeloyl-D-ala-D-ala [cytosol] -> 2 H+ [cytosol] + Two linked disacharide pentapeptide murein units (uncrosslinked, middle of chain) [periplasm] + 2 Undecaprenyl diphosphate [cytosol]
   Genes: k141_152_29 or k141_249_11 or k141_249_19 or (k141_152_25 and k141_152_29) or (k141_152_29 and k141_249_11) or (k141_152_29 and k141_249_19)

7. Murein crosslinking transpeptidase 1A:(A2pm->D-ala) (periplasm) (MCTP1App)
   Two linked disacharide pentapeptide murein units (uncrosslinked, middle of chain) -> D-Alanine + Two disacharide linked murein units, pentapeptide crosslinked tetrapeptide (A2pm->D-ala) (middle of chain)  (periplasm)
   Genes: k141_152_25 or k141_249_11 or k141_249_19 or k141_262_96

8. Murein crosslinking transpeptidase 1B:(A2pm->A2pm) (periplasm) (MCTP1Bpp)
   Two linked disacharide pentapeptide murein units (uncrosslinked, middle of chain) -> D-Alanyl-D-alanine + Two disacharide linked murein units, pentapeptide corsslinked tripeptide (A2pm->A2pm) (middle of chain)  (periplasm)
   Genes: k141_152_25 or k141_249_11 or k141_249_19 or k141_262_96

9. Murein polymerizing transglycosylase 2 (three linked units) (MPTG2)
   Two linked disacharide pentapeptide murein units (uncrosslinked, middle of chain) [periplasm] + Undecaprenyl-diphospho-N-acetylmuramoyl-(N-acetylglucosamine)-L-ala-D-glu-meso-2,6-diaminopimeloyl-D-ala-D-ala [cytosol] -> H+ [cytosol] + Three linked disacharide pentapeptide murein units (uncrosslinked, middle of chain) [periplasm] + Undecaprenyl diphosphate [cytosol]
   Genes: k141_152_29 or k141_249_11 or k141_249_19 or (k141_152_25 and k141_152_29) or (k141_152_29 and k141_249_11) or (k141_152_29 and k141_249_19)

10. Murein crosslinking transpeptidase 1A:(A2pm->D-ala) (periplasm) (MCTP2App)
   Three linked disacharide pentapeptide murein units (uncrosslinked, middle of chain) -> 2 D-Alanine + Three disacharide linked murein units (pentapeptide crosslinked tetrapeptide (A2pm->D-ala) tetrapeptide corsslinked tetrapeptide (A2pm->D-ala)) (middle of chain)  (periplasm)
   Genes: k141_152_25 or k141_249_11 or k141_249_19 or k141_262_96

11. Murein D,D-carboxypeptidase (murein5px4px4p) (periplasm) (MDDCP2pp), EC 3.4.16.4
   H2O + Three disacharide linked murein units (pentapeptide crosslinked tetrapeptide (A2pm->D-ala) tetrapeptide corsslinked tetrapeptide (A2pm->D-ala)) (middle of chain) -> D-Alanine + Three disacharide linked murein units (tetrapeptide crosslinked tetrapeptide (A2pm->D-ala) & tetrapeptide corsslinked tetrapeptide (A2pm->D-ala)) (middle of chain)  (periplasm)

Genes: k141_152_25, k141_249_11, k141_249_19, k141_262_96, k141_152_29